# Phospholipase DDHD2 (gene DDHD2, UniProt O94830, HMDBP10946, locus 8p11.23); also called DDHD domain-containing protein 2, SAM, WWE and DDHD domain-containing protein 1 (part 9 of 11)

Organism: Homo sapiens

## Associated metabolites
PA(22:6(4Z,7Z,10Z,13Z,16Z,19Z)/18:3(9,11,15)-OH(13)); PA(22:6(4Z,7Z,10Z,13Z,16Z,19Z)/18:3(9Z,12Z,15Z)); PA(22:6(4Z,7Z,10Z,13Z,16Z,19Z)/18:4(6Z,9Z,12Z,15Z)); PA(22:6(4Z,7Z,10Z,13Z,16Z,19Z)/20:0); PA(22:6(4Z,7Z,10Z,13Z,16Z,19Z)/20:1(11Z)); PA(22:6(4Z,7Z,10Z,13Z,16Z,19Z)/20:2(11Z,14Z)); PA(22:6(4Z,7Z,10Z,13Z,16Z,19Z)/20:3(5Z,11Z,14Z)-O(8,9)); PA(22:6(4Z,7Z,10Z,13Z,16Z,19Z)/20:3(5Z,8Z,11Z)); PA(22:6(4Z,7Z,10Z,13Z,16Z,19Z)/20:3(5Z,8Z,11Z)-O(14R,15S)); PA(22:6(4Z,7Z,10Z,13Z,16Z,19Z)/20:3(5Z,8Z,14Z)-O(11S,12R)); PA(22:6(4Z,7Z,10Z,13Z,16Z,19Z)/20:3(6,8,11)-OH(5)); PA(22:6(4Z,7Z,10Z,13Z,16Z,19Z)/20:3(8Z,11Z,14Z)); PA(22:6(4Z,7Z,10Z,13Z,16Z,19Z)/20:3(8Z,11Z,14Z)-2OH(5,6)); PA(22:6(4Z,7Z,10Z,13Z,16Z,19Z)/20:3(8Z,11Z,14Z)-O(5,6)); PA(22:6(4Z,7Z,10Z,13Z,16Z,19Z)/20:4(5E,8Z,12Z,14Z)-OH(11R)); PA(22:6(4Z,7Z,10Z,13Z,16Z,19Z)/20:4(5Z,7E,11Z,14Z)-OH(9)); PA(22:6(4Z,7Z,10Z,13Z,16Z,19Z)/20:4(5Z,8Z,10E,14Z)-OH(12S)); PA(22:6(4Z,7Z,10Z,13Z,16Z,19Z)/20:4(5Z,8Z,11Z,13E)+=O(15)); PA(22:6(4Z,7Z,10Z,13Z,16Z,19Z)/20:4(5Z,8Z,11Z,13E)-OH(15S)); PA(22:6(4Z,7Z,10Z,13Z,16Z,19Z)/20:4(5Z,8Z,11Z,14Z)); PA(22:6(4Z,7Z,10Z,13Z,16Z,19Z)/20:4(5Z,8Z,11Z,14Z)-OH(16R)); PA(22:6(4Z,7Z,10Z,13Z,16Z,19Z)/20:4(5Z,8Z,11Z,14Z)-OH(17)); PA(22:6(4Z,7Z,10Z,13Z,16Z,19Z)/20:4(5Z,8Z,11Z,14Z)-OH(18R)); PA(22:6(4Z,7Z,10Z,13Z,16Z,19Z)/20:4(5Z,8Z,11Z,14Z)-OH(19S)); PA(22:6(4Z,7Z,10Z,13Z,16Z,19Z)/20:4(5Z,8Z,11Z,14Z)-OH(20)); PA(22:6(4Z,7Z,10Z,13Z,16Z,19Z)/20:4(6E,8Z,11Z,13E)-2OH(5S,15S)); PA(22:6(4Z,7Z,10Z,13Z,16Z,19Z)/20:4(6E,8Z,11Z,14Z)+=O(5)); PA(22:6(4Z,7Z,10Z,13Z,16Z,19Z)/20:4(6E,8Z,11Z,14Z)-OH(5S)); PA(22:6(4Z,7Z,10Z,13Z,16Z,19Z)/20:4(6Z,8E,10E,14Z)-2OH(5S,12R)); PA(22:6(4Z,7Z,10Z,13Z,16Z,19Z)/20:4(7E,9E,11Z,13E)-3OH(5S,6R,15S)); PA(22:6(4Z,7Z,10Z,13Z,16Z,19Z)/20:4(8Z,11Z,14Z,17Z)); PA(22:6(4Z,7Z,10Z,13Z,16Z,19Z)/20:4(8Z,11Z,14Z,17Z)-2OH(5S,6R)); PA(22:6(4Z,7Z,10Z,13Z,16Z,19Z)/20:5(5Z,8Z,10E,14Z,17Z)-OH(12)); PA(22:6(4Z,7Z,10Z,13Z,16Z,19Z)/20:5(5Z,8Z,11Z,14Z,16E)-OH(18)); PA(22:6(4Z,7Z,10Z,13Z,16Z,19Z)/20:5(5Z,8Z,11Z,14Z,16E)-OH(18R)); PA(22:6(4Z,7Z,10Z,13Z,16Z,19Z)/20:5(5Z,8Z,11Z,14Z,17Z)); PA(22:6(4Z,7Z,10Z,13Z,16Z,19Z)/20:5(6E,8Z,11Z,14Z,17Z)-OH(5)); PA(22:6(4Z,7Z,10Z,13Z,16Z,19Z)/20:5(7Z,9Z,11E,13E,17Z)-3OH(5,6,15)); PA(22:6(4Z,7Z,10Z,13Z,16Z,19Z)/22:0); PA(22:6(4Z,7Z,10Z,13Z,16Z,19Z)/22:1(13Z)); PA(22:6(4Z,7Z,10Z,13Z,16Z,19Z)/22:2(13Z,16Z)); PA(22:6(4Z,7Z,10Z,13Z,16Z,19Z)/22:4(7Z,10Z,13Z,16Z)); PA(22:6(4Z,7Z,10Z,13Z,16Z,19Z)/22:5(4Z,7Z,10Z,13Z,16Z)); PA(22:6(4Z,7Z,10Z,13Z,16Z,19Z)/22:5(4Z,7Z,10Z,13Z,19Z)-O(16,17)); PA(22:6(4Z,7Z,10Z,13Z,16Z,19Z)/22:5(7Z,10Z,13Z,16Z,19Z)); PA(22:6(4Z,7Z,10Z,13Z,16Z,19Z)/22:6(4Z,7Z,10Z,12E,16Z,19Z)-OH(14)); PA(22:6(4Z,7Z,10Z,13Z,16Z,19Z)/22:6(4Z,7Z,10Z,13E,15E,19Z)-OH(17)); PA(22:6(4Z,7Z,10Z,13Z,16Z,19Z)/22:6(4Z,7Z,10Z,13Z,16Z,19Z)); PA(22:6(4Z,7Z,10Z,13Z,16Z,19Z)/22:6(4Z,7Z,11E,13Z,15E,19Z)-2OH(10S,17)); PA(22:6(4Z,7Z,10Z,13Z,16Z,19Z)/22:6(4Z,8Z,10Z,13Z,16Z,19Z)-OH(7)); PA(22:6(4Z,7Z,10Z,13Z,16Z,19Z)/22:6(5Z,7Z,10Z,13Z,16Z,19Z)-OH(4)); PA(22:6(4Z,7Z,10Z,13Z,16Z,19Z)/22:6(5Z,8E,10Z,13Z,15E,19Z)-2OH(7S, 17S)); PA(22:6(4Z,7Z,10Z,13Z,16Z,19Z)/24:0); PA(22:6(4Z,7Z,10Z,13Z,16Z,19Z)/24:1(15Z)); PA(22:6(4Z,7Z,10Z,13Z,16Z,19Z)/5-iso PGF2VI); PA(22:6(4Z,7Z,10Z,13Z,16Z,19Z)/6 keto-PGF1alpha); PA(22:6(4Z,7Z,10Z,13Z,16Z,19Z)/LTE4); PA(22:6(4Z,7Z,10Z,13Z,16Z,19Z)/PGD1); PA(22:6(4Z,7Z,10Z,13Z,16Z,19Z)/PGD2); PA(22:6(4Z,7Z,10Z,13Z,16Z,19Z)/PGE1); PA(22:6(4Z,7Z,10Z,13Z,16Z,19Z)/PGE2); PA(22:6(4Z,7Z,10Z,13Z,16Z,19Z)/PGF1alpha); PA(22:6(4Z,7Z,10Z,13Z,16Z,19Z)/PGF2alpha); PA(22:6(4Z,7Z,10Z,13Z,16Z,19Z)/PGJ2); PA(22:6(4Z,7Z,10Z,13Z,16Z,19Z)/TXB2); PA(22:6(4Z,7Z,11E,13Z,15E,19Z)-2OH(10S,17)/10:0); PA(22:6(4Z,7Z,11E,13Z,15E,19Z)-2OH(10S,17)/12:0); PA(22:6(4Z,7Z,11E,13Z,15E,19Z)-2OH(10S,17)/13:0); PA(22:6(4Z,7Z,11E,13Z,15E,19Z)-2OH(10S,17)/14:0); PA(22:6(4Z,7Z,11E,13Z,15E,19Z)-2OH(10S,17)/14:1(9Z)); PA(22:6(4Z,7Z,11E,13Z,15E,19Z)-2OH(10S,17)/15:0); PA(22:6(4Z,7Z,11E,13Z,15E,19Z)-2OH(10S,17)/16:0); PA(22:6(4Z,7Z,11E,13Z,15E,19Z)-2OH(10S,17)/16:1(9Z)); PA(22:6(4Z,7Z,11E,13Z,15E,19Z)-2OH(10S,17)/17:0); PA(22:6(4Z,7Z,11E,13Z,15E,19Z)-2OH(10S,17)/18:0); PA(22:6(4Z,7Z,11E,13Z,15E,19Z)-2OH(10S,17)/18:1(11Z)); PA(22:6(4Z,7Z,11E,13Z,15E,19Z)-2OH(10S,17)/18:1(9Z)); PA(22:6(4Z,7Z,11E,13Z,15E,19Z)-2OH(10S,17)/18:2(9Z,11Z)); PA(22:6(4Z,7Z,11E,13Z,15E,19Z)-2OH(10S,17)/18:2(9Z,12Z)); PA(22:6(4Z,7Z,11E,13Z,15E,19Z)-2OH(10S,17)/18:3(6Z,9Z,12Z)); PA(22:6(4Z,7Z,11E,13Z,15E,19Z)-2OH(10S,17)/18:3(9Z,12Z,15Z)); PA(22:6(4Z,7Z,11E,13Z,15E,19Z)-2OH(10S,17)/18:4(6Z,9Z,12Z,15Z)); PA(22:6(4Z,7Z,11E,13Z,15E,19Z)-2OH(10S,17)/19:0); PA(22:6(4Z,7Z,11E,13Z,15E,19Z)-2OH(10S,17)/19:2(10Z,13Z)); PA(22:6(4Z,7Z,11E,13Z,15E,19Z)-2OH(10S,17)/20:0); PA(22:6(4Z,7Z,11E,13Z,15E,19Z)-2OH(10S,17)/20:1(11Z)); PA(22:6(4Z,7Z,11E,13Z,15E,19Z)-2OH(10S,17)/20:2(11Z,14Z)); PA(22:6(4Z,7Z,11E,13Z,15E,19Z)-2OH(10S,17)/20:3(5Z,8Z,11Z)); PA(22:6(4Z,7Z,11E,13Z,15E,19Z)-2OH(10S,17)/20:3(8Z,11Z,14Z)); PA(22:6(4Z,7Z,11E,13Z,15E,19Z)-2OH(10S,17)/20:4(5Z,8Z,11Z,14Z)); PA(22:6(4Z,7Z,11E,13Z,15E,19Z)-2OH(10S,17)/20:4(8Z,11Z,14Z,17Z)); PA(22:6(4Z,7Z,11E,13Z,15E,19Z)-2OH(10S,17)/20:5(5Z,8Z,11Z,14Z,17Z)); PA(22:6(4Z,7Z,11E,13Z,15E,19Z)-2OH(10S,17)/21:0); PA(22:6(4Z,7Z,11E,13Z,15E,19Z)-2OH(10S,17)/22:0); PA(22:6(4Z,7Z,11E,13Z,15E,19Z)-2OH(10S,17)/22:1(13Z)); PA(22:6(4Z,7Z,11E,13Z,15E,19Z)-2OH(10S,17)/22:2(13Z,16Z)); PA(22:6(4Z,7Z,11E,13Z,15E,19Z)-2OH(10S,17)/22:4(7Z,10Z,13Z,16Z)); PA(22:6(4Z,7Z,11E,13Z,15E,19Z)-2OH(10S,17)/22:5(4Z,7Z,10Z,13Z,16Z)); PA(22:6(4Z,7Z,11E,13Z,15E,19Z)-2OH(10S,17)/22:5(7Z,10Z,13Z,16Z,19Z)); PA(22:6(4Z,7Z,11E,13Z,15E,19Z)-2OH(10S,17)/22:6(4Z,7Z,10Z,13Z,16Z,19Z)); PA(22:6(4Z,7Z,11E,13Z,15E,19Z)-2OH(10S,17)/24:0); PA(22:6(4Z,7Z,11E,13Z,15E,19Z)-2OH(10S,17)/24:1(15Z)); PA(22:6(4Z,7Z,11E,13Z,15E,19Z)-2OH(10S,17)/2:0); PA(22:6(4Z,7Z,11E,13Z,15E,19Z)-2OH(10S,17)/8:0); PA(22:6(4Z,7Z,11E,13Z,15E,19Z)-2OH(10S,17)/a-13:0); PA(22:6(4Z,7Z,11E,13Z,15E,19Z)-2OH(10S,17)/a-15:0); PA(22:6(4Z,7Z,11E,13Z,15E,19Z)-2OH(10S,17)/a-17:0); PA(22:6(4Z,7Z,11E,13Z,15E,19Z)-2OH(10S,17)/a-21:0); PA(22:6(4Z,7Z,11E,13Z,15E,19Z)-2OH(10S,17)/a-25:0); PA(22:6(4Z,7Z,11E,13Z,15E,19Z)-2OH(10S,17)/i-12:0); PA(22:6(4Z,7Z,11E,13Z,15E,19Z)-2OH(10S,17)/i-13:0); PA(22:6(4Z,7Z,11E,13Z,15E,19Z)-2OH(10S,17)/i-14:0); PA(22:6(4Z,7Z,11E,13Z,15E,19Z)-2OH(10S,17)/i-15:0); PA(22:6(4Z,7Z,11E,13Z,15E,19Z)-2OH(10S,17)/i-16:0); PA(22:6(4Z,7Z,11E,13Z,15E,19Z)-2OH(10S,17)/i-17:0); PA(22:6(4Z,7Z,11E,13Z,15E,19Z)-2OH(10S,17)/i-18:0); PA(22:6(4Z,7Z,11E,13Z,15E,19Z)-2OH(10S,17)/i-19:0); PA(22:6(4Z,7Z,11E,13Z,15E,19Z)-2OH(10S,17)/i-20:0); PA(22:6(4Z,7Z,11E,13Z,15E,19Z)-2OH(10S,17)/i-21:0); PA(22:6(4Z,7Z,11E,13Z,15E,19Z)-2OH(10S,17)/i-22:0); PA(22:6(4Z,7Z,11E,13Z,15E,19Z)-2OH(10S,17)/i-24:0); PA(22:6(4Z,7Z,11E,13Z,15E,19Z)-2OH(10S,17)/P-16:0); PA(22:6(4Z,8Z,10Z,13Z,16Z,19Z)-OH(7)/10:0); PA(22:6(4Z,8Z,10Z,13Z,16Z,19Z)-OH(7)/12:0); PA(22:6(4Z,8Z,10Z,13Z,16Z,19Z)-OH(7)/13:0); PA(22:6(4Z,8Z,10Z,13Z,16Z,19Z)-OH(7)/14:0); PA(22:6(4Z,8Z,10Z,13Z,16Z,19Z)-OH(7)/14:1(9Z)); PA(22:6(4Z,8Z,10Z,13Z,16Z,19Z)-OH(7)/15:0); PA(22:6(4Z,8Z,10Z,13Z,16Z,19Z)-OH(7)/16:0); PA(22:6(4Z,8Z,10Z,13Z,16Z,19Z)-OH(7)/16:1(9Z)); PA(22:6(4Z,8Z,10Z,13Z,16Z,19Z)-OH(7)/17:0); PA(22:6(4Z,8Z,10Z,13Z,16Z,19Z)-OH(7)/18:0); PA(22:6(4Z,8Z,10Z,13Z,16Z,19Z)-OH(7)/18:1(11Z)); PA(22:6(4Z,8Z,10Z,13Z,16Z,19Z)-OH(7)/18:1(9Z)); PA(22:6(4Z,8Z,10Z,13Z,16Z,19Z)-OH(7)/18:2(9Z,11Z)); PA(22:6(4Z,8Z,10Z,13Z,16Z,19Z)-OH(7)/18:2(9Z,12Z)); PA(22:6(4Z,8Z,10Z,13Z,16Z,19Z)-OH(7)/18:3(6Z,9Z,12Z)); PA(22:6(4Z,8Z,10Z,13Z,16Z,19Z)-OH(7)/18:3(9Z,12Z,15Z)); PA(22:6(4Z,8Z,10Z,13Z,16Z,19Z)-OH(7)/18:4(6Z,9Z,12Z,15Z)); PA(22:6(4Z,8Z,10Z,13Z,16Z,19Z)-OH(7)/19:0); PA(22:6(4Z,8Z,10Z,13Z,16Z,19Z)-OH(7)/19:2(10Z,13Z)); PA(22:6(4Z,8Z,10Z,13Z,16Z,19Z)-OH(7)/20:0); PA(22:6(4Z,8Z,10Z,13Z,16Z,19Z)-OH(7)/20:1(11Z)); PA(22:6(4Z,8Z,10Z,13Z,16Z,19Z)-OH(7)/20:2(11Z,14Z)); PA(22:6(4Z,8Z,10Z,13Z,16Z,19Z)-OH(7)/20:3(5Z,8Z,11Z)); PA(22:6(4Z,8Z,10Z,13Z,16Z,19Z)-OH(7)/20:3(8Z,11Z,14Z)); PA(22:6(4Z,8Z,10Z,13Z,16Z,19Z)-OH(7)/20:4(5Z,8Z,11Z,14Z)); PA(22:6(4Z,8Z,10Z,13Z,16Z,19Z)-OH(7)/20:4(8Z,11Z,14Z,17Z)); PA(22:6(4Z,8Z,10Z,13Z,16Z,19Z)-OH(7)/20:5(5Z,8Z,11Z,14Z,17Z)); PA(22:6(4Z,8Z,10Z,13Z,16Z,19Z)-OH(7)/21:0); PA(22:6(4Z,8Z,10Z,13Z,16Z,19Z)-OH(7)/22:0); PA(22:6(4Z,8Z,10Z,13Z,16Z,19Z)-OH(7)/22:1(13Z)); PA(22:6(4Z,8Z,10Z,13Z,16Z,19Z)-OH(7)/22:2(13Z,16Z)); PA(22:6(4Z,8Z,10Z,13Z,16Z,19Z)-OH(7)/22:4(7Z,10Z,13Z,16Z)); PA(22:6(4Z,8Z,10Z,13Z,16Z,19Z)-OH(7)/22:5(4Z,7Z,10Z,13Z,16Z)); PA(22:6(4Z,8Z,10Z,13Z,16Z,19Z)-OH(7)/22:5(7Z,10Z,13Z,16Z,19Z)); PA(22:6(4Z,8Z,10Z,13Z,16Z,19Z)-OH(7)/22:6(4Z,7Z,10Z,13Z,16Z,19Z)); PA(22:6(4Z,8Z,10Z,13Z,16Z,19Z)-OH(7)/24:0); PA(22:6(4Z,8Z,10Z,13Z,16Z,19Z)-OH(7)/24:1(15Z)); PA(22:6(4Z,8Z,10Z,13Z,16Z,19Z)-OH(7)/2:0); PA(22:6(4Z,8Z,10Z,13Z,16Z,19Z)-OH(7)/8:0); PA(22:6(4Z,8Z,10Z,13Z,16Z,19Z)-OH(7)/a-13:0); PA(22:6(4Z,8Z,10Z,13Z,16Z,19Z)-OH(7)/a-15:0); PA(22:6(4Z,8Z,10Z,13Z,16Z,19Z)-OH(7)/a-17:0); PA(22:6(4Z,8Z,10Z,13Z,16Z,19Z)-OH(7)/a-21:0); PA(22:6(4Z,8Z,10Z,13Z,16Z,19Z)-OH(7)/a-25:0); PA(22:6(4Z,8Z,10Z,13Z,16Z,19Z)-OH(7)/i-12:0); PA(22:6(4Z,8Z,10Z,13Z,16Z,19Z)-OH(7)/i-13:0); PA(22:6(4Z,8Z,10Z,13Z,16Z,19Z)-OH(7)/i-14:0); PA(22:6(4Z,8Z,10Z,13Z,16Z,19Z)-OH(7)/i-15:0); PA(22:6(4Z,8Z,10Z,13Z,16Z,19Z)-OH(7)/i-16:0); PA(22:6(4Z,8Z,10Z,13Z,16Z,19Z)-OH(7)/i-17:0); PA(22:6(4Z,8Z,10Z,13Z,16Z,19Z)-OH(7)/i-18:0); PA(22:6(4Z,8Z,10Z,13Z,16Z,19Z)-OH(7)/i-19:0); PA(22:6(4Z,8Z,10Z,13Z,16Z,19Z)-OH(7)/i-20:0); PA(22:6(4Z,8Z,10Z,13Z,16Z,19Z)-OH(7)/i-21:0); PA(22:6(4Z,8Z,10Z,13Z,16Z,19Z)-OH(7)/i-22:0); PA(22:6(4Z,8Z,10Z,13Z,16Z,19Z)-OH(7)/i-24:0); PA(22:6(4Z,8Z,10Z,13Z,16Z,19Z)-OH(7)/P-16:0); PA(22:6(5Z,7Z,10Z,13Z,16Z,19Z)-OH(4)/10:0); PA(22:6(5Z,7Z,10Z,13Z,16Z,19Z)-OH(4)/12:0); PA(22:6(5Z,7Z,10Z,13Z,16Z,19Z)-OH(4)/13:0); PA(22:6(5Z,7Z,10Z,13Z,16Z,19Z)-OH(4)/14:0); PA(22:6(5Z,7Z,10Z,13Z,16Z,19Z)-OH(4)/14:1(9Z)); PA(22:6(5Z,7Z,10Z,13Z,16Z,19Z)-OH(4)/15:0); PA(22:6(5Z,7Z,10Z,13Z,16Z,19Z)-OH(4)/16:0); PA(22:6(5Z,7Z,10Z,13Z,16Z,19Z)-OH(4)/16:1(9Z)); PA(22:6(5Z,7Z,10Z,13Z,16Z,19Z)-OH(4)/17:0); PA(22:6(5Z,7Z,10Z,13Z,16Z,19Z)-OH(4)/18:0); PA(22:6(5Z,7Z,10Z,13Z,16Z,19Z)-OH(4)/18:1(11Z)); PA(22:6(5Z,7Z,10Z,13Z,16Z,19Z)-OH(4)/18:1(9Z)); PA(22:6(5Z,7Z,10Z,13Z,16Z,19Z)-OH(4)/18:2(9Z,11Z)); PA(22:6(5Z,7Z,10Z,13Z,16Z,19Z)-OH(4)/18:2(9Z,12Z)); PA(22:6(5Z,7Z,10Z,13Z,16Z,19Z)-OH(4)/18:3(6Z,9Z,12Z)); PA(22:6(5Z,7Z,10Z,13Z,16Z,19Z)-OH(4)/18:3(9Z,12Z,15Z)); PA(22:6(5Z,7Z,10Z,13Z,16Z,19Z)-OH(4)/18:4(6Z,9Z,12Z,15Z)); PA(22:6(5Z,7Z,10Z,13Z,16Z,19Z)-OH(4)/19:0); PA(22:6(5Z,7Z,10Z,13Z,16Z,19Z)-OH(4)/19:2(10Z,13Z)); PA(22:6(5Z,7Z,10Z,13Z,16Z,19Z)-OH(4)/20:0); PA(22:6(5Z,7Z,10Z,13Z,16Z,19Z)-OH(4)/20:1(11Z)); PA(22:6(5Z,7Z,10Z,13Z,16Z,19Z)-OH(4)/20:2(11Z,14Z)); PA(22:6(5Z,7Z,10Z,13Z,16Z,19Z)-OH(4)/20:3(5Z,8Z,11Z)); PA(22:6(5Z,7Z,10Z,13Z,16Z,19Z)-OH(4)/20:3(8Z,11Z,14Z)); PA(22:6(5Z,7Z,10Z,13Z,16Z,19Z)-OH(4)/20:4(5Z,8Z,11Z,14Z)); PA(22:6(5Z,7Z,10Z,13Z,16Z,19Z)-OH(4)/20:4(8Z,11Z,14Z,17Z)); PA(22:6(5Z,7Z,10Z,13Z,16Z,19Z)-OH(4)/20:5(5Z,8Z,11Z,14Z,17Z)); PA(22:6(5Z,7Z,10Z,13Z,16Z,19Z)-OH(4)/21:0); PA(22:6(5Z,7Z,10Z,13Z,16Z,19Z)-OH(4)/22:0); PA(22:6(5Z,7Z,10Z,13Z,16Z,19Z)-OH(4)/22:1(13Z)); PA(22:6(5Z,7Z,10Z,13Z,16Z,19Z)-OH(4)/22:2(13Z,16Z)); PA(22:6(5Z,7Z,10Z,13Z,16Z,19Z)-OH(4)/22:4(7Z,10Z,13Z,16Z)); PA(22:6(5Z,7Z,10Z,13Z,16Z,19Z)-OH(4)/22:5(4Z,7Z,10Z,13Z,16Z)); PA(22:6(5Z,7Z,10Z,13Z,16Z,19Z)-OH(4)/22:5(7Z,10Z,13Z,16Z,19Z)); PA(22:6(5Z,7Z,10Z,13Z,16Z,19Z)-OH(4)/22:6(4Z,7Z,10Z,13Z,16Z,19Z)); PA(22:6(5Z,7Z,10Z,13Z,16Z,19Z)-OH(4)/24:0); PA(22:6(5Z,7Z,10Z,13Z,16Z,19Z)-OH(4)/24:1(15Z)); PA(22:6(5Z,7Z,10Z,13Z,16Z,19Z)-OH(4)/8:0); PA(22:6(5Z,7Z,10Z,13Z,16Z,19Z)-OH(4)/a-13:0); PA(22:6(5Z,7Z,10Z,13Z,16Z,19Z)-OH(4)/a-15:0); PA(22:6(5Z,7Z,10Z,13Z,16Z,19Z)-OH(4)/a-17:0); PA(22:6(5Z,7Z,10Z,13Z,16Z,19Z)-OH(4)/a-21:0); PA(22:6(5Z,7Z,10Z,13Z,16Z,19Z)-OH(4)/a-25:0); PA(22:6(5Z,7Z,10Z,13Z,16Z,19Z)-OH(4)/i-12:0); PA(22:6(5Z,7Z,10Z,13Z,16Z,19Z)-OH(4)/i-13:0); PA(22:6(5Z,7Z,10Z,13Z,16Z,19Z)-OH(4)/i-14:0); PA(22:6(5Z,7Z,10Z,13Z,16Z,19Z)-OH(4)/i-15:0); PA(22:6(5Z,7Z,10Z,13Z,16Z,19Z)-OH(4)/i-16:0); PA(22:6(5Z,7Z,10Z,13Z,16Z,19Z)-OH(4)/i-17:0); PA(22:6(5Z,7Z,10Z,13Z,16Z,19Z)-OH(4)/i-18:0); PA(22:6(5Z,7Z,10Z,13Z,16Z,19Z)-OH(4)/i-19:0); PA(22:6(5Z,7Z,10Z,13Z,16Z,19Z)-OH(4)/i-20:0); PA(22:6(5Z,7Z,10Z,13Z,16Z,19Z)-OH(4)/i-21:0); PA(22:6(5Z,7Z,10Z,13Z,16Z,19Z)-OH(4)/i-22:0); PA(22:6(5Z,7Z,10Z,13Z,16Z,19Z)-OH(4)/i-24:0); PA(22:6(5Z,7Z,10Z,13Z,16Z,19Z)-OH(4)/P-16:0); PA(22:6(5Z,8E,10Z,13Z,15E,19Z)-2OH(7S, 17S)/10:0); PA(22:6(5Z,8E,10Z,13Z,15E,19Z)-2OH(7S, 17S)/12:0); PA(22:6(5Z,8E,10Z,13Z,15E,19Z)-2OH(7S, 17S)/13:0); PA(22:6(5Z,8E,10Z,13Z,15E,19Z)-2OH(7S, 17S)/14:0); PA(22:6(5Z,8E,10Z,13Z,15E,19Z)-2OH(7S, 17S)/14:1(9Z)); PA(22:6(5Z,8E,10Z,13Z,15E,19Z)-2OH(7S, 17S)/15:0); PA(22:6(5Z,8E,10Z,13Z,15E,19Z)-2OH(7S, 17S)/16:0); PA(22:6(5Z,8E,10Z,13Z,15E,19Z)-2OH(7S, 17S)/16:1(9Z)); PA(22:6(5Z,8E,10Z,13Z,15E,19Z)-2OH(7S, 17S)/17:0); PA(22:6(5Z,8E,10Z,13Z,15E,19Z)-2OH(7S, 17S)/18:0); PA(22:6(5Z,8E,10Z,13Z,15E,19Z)-2OH(7S, 17S)/18:1(11Z)); PA(22:6(5Z,8E,10Z,13Z,15E,19Z)-2OH(7S, 17S)/18:1(9Z)); PA(22:6(5Z,8E,10Z,13Z,15E,19Z)-2OH(7S, 17S)/18:2(9Z,11Z)); PA(22:6(5Z,8E,10Z,13Z,15E,19Z)-2OH(7S, 17S)/18:2(9Z,12Z)); PA(22:6(5Z,8E,10Z,13Z,15E,19Z)-2OH(7S, 17S)/18:3(6Z,9Z,12Z)); PA(22:6(5Z,8E,10Z,13Z,15E,19Z)-2OH(7S, 17S)/18:3(9Z,12Z,15Z)); PA(22:6(5Z,8E,10Z,13Z,15E,19Z)-2OH(7S, 17S)/18:4(6Z,9Z,12Z,15Z)); PA(22:6(5Z,8E,10Z,13Z,15E,19Z)-2OH(7S, 17S)/19:0); PA(22:6(5Z,8E,10Z,13Z,15E,19Z)-2OH(7S, 17S)/19:2(10Z,13Z)); PA(22:6(5Z,8E,10Z,13Z,15E,19Z)-2OH(7S, 17S)/20:0); PA(22:6(5Z,8E,10Z,13Z,15E,19Z)-2OH(7S, 17S)/20:1(11Z)); PA(22:6(5Z,8E,10Z,13Z,15E,19Z)-2OH(7S, 17S)/20:2(11Z,14Z)); PA(22:6(5Z,8E,10Z,13Z,15E,19Z)-2OH(7S, 17S)/20:3(5Z,8Z,11Z)); PA(22:6(5Z,8E,10Z,13Z,15E,19Z)-2OH(7S, 17S)/20:3(8Z,11Z,14Z)); PA(22:6(5Z,8E,10Z,13Z,15E,19Z)-2OH(7S, 17S)/20:4(5Z,8Z,11Z,14Z)); PA(22:6(5Z,8E,10Z,13Z,15E,19Z)-2OH(7S, 17S)/20:4(8Z,11Z,14Z,17Z)); PA(22:6(5Z,8E,10Z,13Z,15E,19Z)-2OH(7S, 17S)/20:5(5Z,8Z,11Z,14Z,17Z)); PA(22:6(5Z,8E,10Z,13Z,15E,19Z)-2OH(7S, 17S)/21:0); PA(22:6(5Z,8E,10Z,13Z,15E,19Z)-2OH(7S, 17S)/22:0); PA(22:6(5Z,8E,10Z,13Z,15E,19Z)-2OH(7S, 17S)/22:1(13Z)); PA(22:6(5Z,8E,10Z,13Z,15E,19Z)-2OH(7S, 17S)/22:2(13Z,16Z)); PA(22:6(5Z,8E,10Z,13Z,15E,19Z)-2OH(7S, 17S)/22:4(7Z,10Z,13Z,16Z)); PA(22:6(5Z,8E,10Z,13Z,15E,19Z)-2OH(7S, 17S)/22:5(4Z,7Z,10Z,13Z,16Z)); PA(22:6(5Z,8E,10Z,13Z,15E,19Z)-2OH(7S, 17S)/22:5(7Z,10Z,13Z,16Z,19Z)); PA(22:6(5Z,8E,10Z,13Z,15E,19Z)-2OH(7S, 17S)/22:6(4Z,7Z,10Z,13Z,16Z,19Z)); PA(22:6(5Z,8E,10Z,13Z,15E,19Z)-2OH(7S, 17S)/24:0); PA(22:6(5Z,8E,10Z,13Z,15E,19Z)-2OH(7S, 17S)/24:1(15Z)); PA(22:6(5Z,8E,10Z,13Z,15E,19Z)-2OH(7S, 17S)/2:0); PA(22:6(5Z,8E,10Z,13Z,15E,19Z)-2OH(7S, 17S)/8:0); PA(22:6(5Z,8E,10Z,13Z,15E,19Z)-2OH(7S, 17S)/a-13:0); PA(22:6(5Z,8E,10Z,13Z,15E,19Z)-2OH(7S, 17S)/a-15:0); PA(22:6(5Z,8E,10Z,13Z,15E,19Z)-2OH(7S, 17S)/a-17:0); PA(22:6(5Z,8E,10Z,13Z,15E,19Z)-2OH(7S, 17S)/a-21:0); PA(22:6(5Z,8E,10Z,13Z,15E,19Z)-2OH(7S, 17S)/a-25:0); PA(22:6(5Z,8E,10Z,13Z,15E,19Z)-2OH(7S, 17S)/i-12:0); PA(22:6(5Z,8E,10Z,13Z,15E,19Z)-2OH(7S, 17S)/i-13:0); PA(22:6(5Z,8E,10Z,13Z,15E,19Z)-2OH(7S, 17S)/i-14:0); PA(22:6(5Z,8E,10Z,13Z,15E,19Z)-2OH(7S, 17S)/i-15:0); PA(22:6(5Z,8E,10Z,13Z,15E,19Z)-2OH(7S, 17S)/i-16:0); PA(22:6(5Z,8E,10Z,13Z,15E,19Z)-2OH(7S, 17S)/i-17:0); PA(22:6(5Z,8E,10Z,13Z,15E,19Z)-2OH(7S, 17S)/i-18:0); PA(22:6(5Z,8E,10Z,13Z,15E,19Z)-2OH(7S, 17S)/i-19:0); PA(22:6(5Z,8E,10Z,13Z,15E,19Z)-2OH(7S, 17S)/i-20:0); PA(22:6(5Z,8E,10Z,13Z,15E,19Z)-2OH(7S, 17S)/i-21:0); PA(22:6(5Z,8E,10Z,13Z,15E,19Z)-2OH(7S, 17S)/i-22:0); PA(22:6(5Z,8E,10Z,13Z,15E,19Z)-2OH(7S, 17S)/i-24:0); PA(22:6(5Z,8E,10Z,13Z,15E,19Z)-2OH(7S, 17S)/P-16:0); PA(24:0/14:0); PA(24:0/14:1(9Z)); PA(24:0/15:0); PA(24:0/16:0); PA(24:0/16:1(9Z)); PA(24:0/18:0); PA(24:0/18:1(11Z)); PA(24:0/18:1(12Z)-2OH(9,10)); PA(24:0/18:1(12Z)-O(9S,10R)); PA(24:0/18:1(9Z)); PA(24:0/18:1(9Z)-O(12,13)); PA(24:0/18:2(10E,12Z)+=O(9)); PA(24:0/18:2(9Z,11E)+=O(13)); PA(24:0/18:2(9Z,12Z)); PA(24:0/18:3(10,12,15)-OH(9)); PA(24:0/18:3(6Z,9Z,12Z)); PA(24:0/18:3(9,11,15)-OH(13)); PA(24:0/18:3(9Z,12Z,15Z)); PA(24:0/18:4(6Z,9Z,12Z,15Z)); PA(24:0/20:0); PA(24:0/20:1(11Z)); PA(24:0/20:2(11Z,14Z)); PA(24:0/20:3(5Z,11Z,14Z)-O(8,9)); PA(24:0/20:3(5Z,8Z,11Z)); PA(24:0/20:3(5Z,8Z,11Z)-O(14R,15S)); PA(24:0/20:3(5Z,8Z,14Z)-O(11S,12R)); PA(24:0/20:3(6,8,11)-OH(5)); PA(24:0/20:3(8Z,11Z,14Z)); PA(24:0/20:3(8Z,11Z,14Z)-2OH(5,6)); PA(24:0/20:3(8Z,11Z,14Z)-O(5,6)); PA(24:0/20:4(5E,8Z,12Z,14Z)-OH(11R)); PA(24:0/20:4(5Z,7E,11Z,14Z)-OH(9)); PA(24:0/20:4(5Z,8Z,10E,14Z)-OH(12S)); PA(24:0/20:4(5Z,8Z,11Z,13E)+=O(15)); PA(24:0/20:4(5Z,8Z,11Z,13E)-OH(15S)); PA(24:0/20:4(5Z,8Z,11Z,14Z)); PA(24:0/20:4(5Z,8Z,11Z,14Z)-OH(16R)); PA(24:0/20:4(5Z,8Z,11Z,14Z)-OH(17)); PA(24:0/20:4(5Z,8Z,11Z,14Z)-OH(18R)); PA(24:0/20:4(5Z,8Z,11Z,14Z)-OH(19S)); PA(24:0/20:4(5Z,8Z,11Z,14Z)-OH(20)); PA(24:0/20:4(6E,8Z,11Z,13E)-2OH(5S,15S)); PA(24:0/20:4(6E,8Z,11Z,14Z)+=O(5)); PA(24:0/20:4(6E,8Z,11Z,14Z)-OH(5S)); PA(24:0/20:4(6Z,8E,10E,14Z)-2OH(5S,12R)); PA(24:0/20:4(7E,9E,11Z,13E)-3OH(5S,6R,15S)); PA(24:0/20:4(8Z,11Z,14Z,17Z)); PA(24:0/20:4(8Z,11Z,14Z,17Z)-2OH(5S,6R)); PA(24:0/20:5(5Z,8Z,10E,14Z,17Z)-OH(12)); PA(24:0/20:5(5Z,8Z,11Z,14Z,16E)-OH(18)); PA(24:0/20:5(5Z,8Z,11Z,14Z,16E)-OH(18R)); PA(24:0/20:5(5Z,8Z,11Z,14Z,17Z)); PA(24:0/20:5(6E,8Z,11Z,14Z,17Z)-OH(5)); PA(24:0/20:5(7Z,9Z,11E,13E,17Z)-3OH(5,6,15)); PA(24:0/22:0); PA(24:0/22:1(13Z)); PA(24:0/22:2(13Z,16Z)); PA(24:0/22:4(7Z,10Z,13Z,16Z)); PA(24:0/22:5(4Z,7Z,10Z,13Z,16Z)); PA(24:0/22:5(4Z,7Z,10Z,13Z,19Z)-O(16,17)); PA(24:0/22:5(7Z,10Z,13Z,16Z,19Z)); PA(24:0/22:6(4Z,7Z,10Z,12E,16Z,19Z)-OH(14)); PA(24:0/22:6(4Z,7Z,10Z,13E,15E,19Z)-OH(17)); PA(24:0/22:6(4Z,7Z,10Z,13Z,16Z,19Z)); PA(24:0/22:6(4Z,7Z,11E,13Z,15E,19Z)-2OH(10S,17)); PA(24:0/22:6(4Z,8Z,10Z,13Z,16Z,19Z)-OH(7)); PA(24:0/22:6(5Z,7Z,10Z,13Z,16Z,19Z)-OH(4)); PA(24:0/22:6(5Z,8E,10Z,13Z,15E,19Z)-2OH(7S, 17S)); PA(24:0/24:0); PA(24:0/24:1(15Z)); PA(24:0/5-iso PGF2VI); PA(24:0/6 keto-PGF1alpha); PA(24:0/LTE4); PA(24:0/PGD1); PA(24:0/PGD2); PA(24:0/PGE1); PA(24:0/PGE2); PA(24:0/PGF1alpha); PA(24:0/PGF2alpha); PA(24:0/PGJ2); PA(24:0/TXB2); PA(24:1(15Z)/14:0); PA(24:1(15Z)/14:1(9Z)); PA(24:1(15Z)/15:0); PA(24:1(15Z)/16:0); PA(24:1(15Z)/16:1(9Z)); PA(24:1(15Z)/18:0); PA(24:1(15Z)/18:1(11Z)); PA(24:1(15Z)/18:1(12Z)-2OH(9,10)); PA(24:1(15Z)/18:1(12Z)-O(9S,10R)); PA(24:1(15Z)/18:1(9Z)); PA(24:1(15Z)/18:1(9Z)-O(12,13)); PA(24:1(15Z)/18:2(10E,12Z)+=O(9)); PA(24:1(15Z)/18:2(9Z,11E)+=O(13)); PA(24:1(15Z)/18:2(9Z,12Z)); PA(24:1(15Z)/18:3(10,12,15)-OH(9)); PA(24:1(15Z)/18:3(6Z,9Z,12Z)); PA(24:1(15Z)/18:3(9,11,15)-OH(13)); PA(24:1(15Z)/18:3(9Z,12Z,15Z)); PA(24:1(15Z)/18:4(6Z,9Z,12Z,15Z)); PA(24:1(15Z)/20:0); PA(24:1(15Z)/20:1(11Z)); PA(24:1(15Z)/20:2(11Z,14Z)); PA(24:1(15Z)/20:3(5Z,11Z,14Z)-O(8,9)); PA(24:1(15Z)/20:3(5Z,8Z,11Z)); PA(24:1(15Z)/20:3(5Z,8Z,11Z)-O(14R,15S)); PA(24:1(15Z)/20:3(5Z,8Z,14Z)-O(11S,12R)); PA(24:1(15Z)/20:3(6,8,11)-OH(5)); PA(24:1(15Z)/20:3(8Z,11Z,14Z)); PA(24:1(15Z)/20:3(8Z,11Z,14Z)-2OH(5,6)); PA(24:1(15Z)/20:3(8Z,11Z,14Z)-O(5,6)); PA(24:1(15Z)/20:4(5E,8Z,12Z,14Z)-OH(11R)); PA(24:1(15Z)/20:4(5Z,7E,11Z,14Z)-OH(9)); PA(24:1(15Z)/20:4(5Z,8Z,10E,14Z)-OH(12S)); PA(24:1(15Z)/20:4(5Z,8Z,11Z,13E)+=O(15)); PA(24:1(15Z)/20:4(5Z,8Z,11Z,13E)-OH(15S)); PA(24:1(15Z)/20:4(5Z,8Z,11Z,14Z)); PA(24:1(15Z)/20:4(5Z,8Z,11Z,14Z)-OH(16R)); PA(24:1(15Z)/20:4(5Z,8Z,11Z,14Z)-OH(17)); PA(24:1(15Z)/20:4(5Z,8Z,11Z,14Z)-OH(18R)); PA(24:1(15Z)/20:4(5Z,8Z,11Z,14Z)-OH(19S)); PA(24:1(15Z)/20:4(5Z,8Z,11Z,14Z)-OH(20)); PA(24:1(15Z)/20:4(6E,8Z,11Z,13E)-2OH(5S,15S)); PA(24:1(15Z)/20:4(6E,8Z,11Z,14Z)+=O(5)); PA(24:1(15Z)/20:4(6E,8Z,11Z,14Z)-OH(5S)); PA(24:1(15Z)/20:4(6Z,8E,10E,14Z)-2OH(5S,12R)); PA(24:1(15Z)/20:4(7E,9E,11Z,13E)-3OH(5S,6R,15S)); PA(24:1(15Z)/20:4(8Z,11Z,14Z,17Z)); PA(24:1(15Z)/20:4(8Z,11Z,14Z,17Z)-2OH(5S,6R)); PA(24:1(15Z)/20:5(5Z,8Z,10E,14Z,17Z)-OH(12)); PA(24:1(15Z)/20:5(5Z,8Z,11Z,14Z,16E)-OH(18)); PA(24:1(15Z)/20:5(5Z,8Z,11Z,14Z,16E)-OH(18R)); PA(24:1(15Z)/20:5(5Z,8Z,11Z,14Z,17Z)); PA(24:1(15Z)/20:5(6E,8Z,11Z,14Z,17Z)-OH(5)); PA(24:1(15Z)/20:5(7Z,9Z,11E,13E,17Z)-3OH(5,6,15)); PA(24:1(15Z)/22:0); PA(24:1(15Z)/22:1(13Z)); PA(24:1(15Z)/22:2(13Z,16Z)); PA(24:1(15Z)/22:4(7Z,10Z,13Z,16Z)); PA(24:1(15Z)/22:5(4Z,7Z,10Z,13Z,16Z)); PA(24:1(15Z)/22:5(4Z,7Z,10Z,13Z,19Z)-O(16,17)); PA(24:1(15Z)/22:5(7Z,10Z,13Z,16Z,19Z)); PA(24:1(15Z)/22:6(4Z,7Z,10Z,12E,16Z,19Z)-OH(14)); PA(24:1(15Z)/22:6(4Z,7Z,10Z,13E,15E,19Z)-OH(17)); PA(24:1(15Z)/22:6(4Z,7Z,10Z,13Z,16Z,19Z)); PA(24:1(15Z)/22:6(4Z,7Z,11E,13Z,15E,19Z)-2OH(10S,17)); PA(24:1(15Z)/22:6(4Z,8Z,10Z,13Z,16Z,19Z)-OH(7)); PA(24:1(15Z)/22:6(5Z,7Z,10Z,13Z,16Z,19Z)-OH(4)); PA(24:1(15Z)/22:6(5Z,8E,10Z,13Z,15E,19Z)-2OH(7S, 17S)); PA(24:1(15Z)/24:0); PA(24:1(15Z)/24:1(15Z)); PA(24:1(15Z)/5-iso PGF2VI); PA(24:1(15Z)/6 keto-PGF1alpha); PA(24:1(15Z)/LTE4); PA(24:1(15Z)/PGD1); PA(24:1(15Z)/PGD2); PA(24:1(15Z)/PGE1); PA(24:1(15Z)/PGE2); PA(24:1(15Z)/PGF1alpha); PA(24:1(15Z)/PGF2alpha); PA(24:1(15Z)/PGJ2); PA(24:1(15Z)/TXB2); PA(2:0/18:1(12Z)-2OH(9,10)); PA(2:0/18:1(12Z)-O(9S,10R)); PA(2:0/18:1(9Z)-O(12,13)); PA(2:0/18:2(10E,12Z)+=O(9)); PA(2:0/18:2(9Z,11E)+=O(13)); PA(2:0/18:3(10,12,15)-OH(9)); PA(2:0/18:3(9,11,15)-OH(13)); PA(2:0/20:3(5Z,11Z,14Z)-O(8,9)); PA(2:0/20:3(5Z,8Z,11Z)-O(14R,15S)); PA(2:0/20:3(5Z,8Z,14Z)-O(11S,12R)); PA(2:0/20:3(6,8,11)-OH(5)); PA(2:0/20:3(8Z,11Z,14Z)-2OH(5,6)); PA(2:0/20:3(8Z,11Z,14Z)-O(5,6)); PA(2:0/20:4(5E,8Z,12Z,14Z)-OH(11R)); PA(2:0/20:4(5Z,7E,11Z,14Z)-OH(9)); PA(2:0/20:4(5Z,8Z,10E,14Z)-OH(12S)); PA(2:0/20:4(5Z,8Z,11Z,13E)+=O(15)); PA(2:0/20:4(5Z,8Z,11Z,13E)-OH(15S)); PA(2:0/20:4(5Z,8Z,11Z,14Z)-OH(16R)); PA(2:0/20:4(5Z,8Z,11Z,14Z)-OH(17)); PA(2:0/20:4(5Z,8Z,11Z,14Z)-OH(18R)); PA(2:0/20:4(5Z,8Z,11Z,14Z)-OH(19S)); PA(2:0/20:4(5Z,8Z,11Z,14Z)-OH(20)); PA(2:0/20:4(6E,8Z,11Z,13E)-2OH(5S,15S)); PA(2:0/20:4(6E,8Z,11Z,14Z)+=O(5)); PA(2:0/20:4(6E,8Z,11Z,14Z)-OH(5S)); PA(2:0/20:4(6Z,8E,10E,14Z)-2OH(5S,12R)); PA(2:0/20:4(7E,9E,11Z,13E)-3OH(5S,6R,15S)); PA(2:0/20:5(5Z,8Z,10E,14Z,17Z)-OH(12)); PA(2:0/20:5(5Z,8Z,11Z,14Z,16E)-OH(18)); PA(2:0/20:5(5Z,8Z,11Z,14Z,16E)-OH(18R)); PA(2:0/20:5(6E,8Z,11Z,14Z,17Z)-OH(5)); PA(2:0/20:5(7Z,9Z,11E,13E,17Z)-3OH(5,6,15)); PA(2:0/22:5(4Z,7Z,10Z,13Z,19Z)-O(16,17)); PA(2:0/22:6(4Z,7Z,10Z,12E,16Z,19Z)-OH(14)); PA(2:0/22:6(4Z,7Z,10Z,13E,15E,19Z)-OH(17)); PA(2:0/22:6(4Z,7Z,11E,13Z,15E,19Z)-2OH(10S,17)); PA(2:0/22:6(4Z,8Z,10Z,13Z,16Z,19Z)-OH(7)); PA(2:0/22:6(5Z,7Z,10Z,13Z,16Z,19Z)-OH(4)); PA(2:0/22:6(5Z,8E,10Z,13Z,15E,19Z)-2OH(7S, 17S)); PA(2:0/5-iso PGF2VI); PA(2:0/6 keto-PGF1alpha); PA(2:0/LTE4); PA(2:0/PGD1); PA(2:0/PGD2); PA(2:0/PGE1); PA(2:0/PGE2); PA(2:0/PGF1alpha); PA(2:0/PGF2alpha); PA(2:0/PGJ2); PA(2:0/TXB2); PA(5-iso PGF2VI/10:0); PA(5-iso PGF2VI/12:0); PA(5-iso PGF2VI/13:0); PA(5-iso PGF2VI/14:0); PA(5-iso PGF2VI/14:1(9Z)); PA(5-iso PGF2VI/15:0); PA(5-iso PGF2VI/16:0); PA(5-iso PGF2VI/17:0); PA(5-iso PGF2VI/18:0); PA(5-iso PGF2VI/18:1(11Z)); PA(5-iso PGF2VI/18:1(9Z)); PA(5-iso PGF2VI/18:2(9Z,11Z)); PA(5-iso PGF2VI/18:2(9Z,12Z)); PA(5-iso PGF2VI/18:3(6Z,9Z,12Z)); PA(5-iso PGF2VI/18:3(9Z,12Z,15Z))